Methionine Metabolism in an organism or community that the file does not name
Subsystem of ModelinRefCondition_mgdg183_9_12_15_c (bgoli/cbmpy-dev), a genome-scale metabolic model of an organism or community that the file does not name. It holds 5 reactions.
The model file names no subsystems; reactions are grouped by the subsystem or pathway that their identifiers have in BiGG, VMH, KEGG or MetaCyc, so a group may be only a fragment of its pathway.

1. homoserine O-trans-acetylase (HSERTA), EC 2.3.1.31
   Acetyl-CoA + L-Homoserine => CoA + O Acetyl L homoserine  (cytosol)

2. adenosylhomocysteinase (AHCi), EC 3.3.1.1
   H2O + S-Adenosyl-L-homocysteine => Adenosine + L-Homocysteine  (cytosol)

3. methionine synthase irreversible (METS), EC 2.1.1.13
   L-Homocysteine + 5-Methyltetrahydrofolate => H+ + 5,6,7,8-Tetrahydrofolate + L-Methionine  (cytosol)

4. methionine adenosyltransferase (METAT), EC 2.5.1.6
   ATP + H2O + L-Methionine => Diphosphate + Phosphate + S-Adenosyl-L-methionine  (cytosol)

5. cystathionine b-lyase (CYSTL), EC 4.4.1.8
   H2O + L-Cystathionine => Pyruvate + L-Homocysteine + Ammonium  (cytosol)